filtered-Reactions.tbl (DriesClose/Validation-PaRMMoSaHN): formaldehyde assimilation I (serine pathway)
Organism: an organism or community that the file does not name
5 reactions and 4 genes.

1. 3-Phospho-D-erythronate hydro-lyase (rxn02936_c0), EC 4.2.1.11
   3-Phospho-D-erythronate ⇌ H2O + Phosphoenol-4-deoxy-3-tetrulosonate  (cytosol)
   Genes: KMAKEL_01770 or KMAKEL_20325
   KEGG R04206; MetaNetX MNXR108733

2. ATP:(R)-glycerate 2-phosphotransferase (rxn08647_c0), EC 2.7.1.31
   ATP + Glycerate → H+ + ADP + 2-Phospho-D-glycerate  (cytosol)
   Genes: KMAKEL_10725
   KEGG R08572; MetaNetX MNXR100329

3. 2-phospho-D-glycerate hydro-lyase (phosphoenolpyruvate-forming) (rxn00459_c0), EC 4.2.1.11
   2-Phospho-D-glycerate ⇌ H2O + Phosphoenolpyruvate  (cytosol)
   Genes: KMAKEL_01770 or KMAKEL_20325
   KEGG R00658; MetaNetX MNXR97932

4. 5,10-Methylenetetrahydrofolate:glycine hydroxymethyltransferase (rxn00692_c0), EC 2.1.2.1
   H2O + Glycine + 5-10-Methylenetetrahydrofolate ⇌ L-Serine + Tetrahydrofolate  (cytosol)
   Genes: KMAKEL_02910
   KEGG R00945; MetaNetX MNXR100142

5. 5,10-methylenetetrahydromethanopterin:glycine hydroxymethyltransferase (rxn15964_c0), EC 2.1.2.1
   L-Serine + H4MPT → H2O + Glycine + 5,10-Methylenetetrahydromethanopterin  (cytosol)
   Genes: KMAKEL_02910

Genes: KMAKEL_01770, KMAKEL_20325, KMAKEL_02910, KMAKEL_10725